Fatty acid degradation in Dickeya dadantii (strain 3937)
Subsystem of Path2Models BMID000000141908, a genome-scale metabolic model of Dickeya dadantii (strain 3937). It holds 33 reactions and 21 genes.
The model assigns no subsystems; reactions are grouped by the KEGG pathway of their KEGG reaction, so a group may be only a fragment of its pathway. Arrows are two-way because the pipeline did not curate directions.

1. Palmitoyl-CoA:oxygen 2-oxidoreductase (MNXR54966_i), EC 1.3.3.6, 1.3.8.7, 1.3.8.8, 1.3.8.9, 1.3.99.-, 1.3.99.13, 1.3.99.3
   H(+) + palmitoyl-CoA + FAD <=> H(+) + FADH2 + (E)-hexadec-2-enoyl-CoA  (intracellular)
   Genes: Dda3937_00926
   KEGG R01279

2. (S)-3-Hydroxyhexadecanoyl-CoA hydro-lyase (MNXR1871_i), EC 4.2.1.17, 4.2.1.74
   H2O + (E)-hexadec-2-enoyl-CoA <=> (S)-3-hydroxypalmitoyl-CoA  (intracellular)
   Genes: Dda3937_00489 or Dda3937_02077
   KEGG R04738

3. (S)-3-Hydroxyhexadecanoyl-CoA:NAD+ oxidoreductase (MNXR2906_i), EC 1.1.1.211, 1.1.1.35
   H(+) + NADH(2-) + 3-oxopalmitoyl-CoA(4-) <=> NAD(+) + (S)-3-hydroxypalmitoyl-CoA  (intracellular)
   Genes: Dda3937_00489 or Dda3937_02077
   KEGG R04737

4. (S)-3-Hydroxybutanoyl-CoA:NAD+ oxidoreductase (MNXR2899_i), EC 1.1.1.157, 1.1.1.211, 1.1.1.35
   H(+) + NADH(2-) + acetoacetyl-CoA(4-) <=> (S)-3-hydroxybutanoyl-CoA(4-) + NAD(+)  (intracellular)
   Genes: Dda3937_00489 or Dda3937_02077
   KEGG R01975

5. (S)-3-Hydroxybutanoyl-CoA hydro-lyase (MNXR1863_i), EC 4.2.1.-, 4.2.1.116, 4.2.1.17, 4.2.1.55
   H2O + crotonoyl-CoA(4-) <=> (S)-3-hydroxybutanoyl-CoA(4-)  (intracellular)
   Genes: Dda3937_00489 or Dda3937_02077 or MetaCyc_GHFQ_4403_MONOMER
   KEGG R03026

6. (S)-3-Hydroxybutanoyl-CoA 3-epimerase (MNXR6494_i), EC 5.1.2.3
   (R)-3-hydroxybutanoyl-CoA(4-) <=> (S)-3-hydroxybutanoyl-CoA(4-)  (intracellular)
   Genes: Dda3937_00489 or Dda3937_02077
   KEGG R03276

7. (S)-hydroxyhexanoyl-CoA:NAD+ oxidoreductase (MNXR2901_i), EC 1.1.1.211, 1.1.1.35
   H(+) + NADH(2-) + 3-oxohexanoyl-CoA <=> (S)-3-hydroxyhexanoyl-CoA + NAD(+)  (intracellular)
   Genes: Dda3937_00489 or Dda3937_02077
   KEGG R04748

8. (S)-Hydroxyhexanoyl-CoA hydro-lyase (MNXR1866_i), EC 4.2.1.-, 4.2.1.17, 4.2.1.74
   H2O + trans-hex-2-enoyl-CoA <=> (S)-3-hydroxyhexanoyl-CoA  (intracellular)
   Genes: Dda3937_00489 or Dda3937_02077
   KEGG R04749

9. (S)-hydroxyoctanoyl-CoA:NAD+ oxidoreductase (MNXR2902_i), EC 1.1.1.211, 1.1.1.35
   H(+) + NADH(2-) + 3-oxooctanoyl-CoA <=> (S)-3-hydroxyoctanoyl-CoA + NAD(+)  (intracellular)
   Genes: Dda3937_00489 or Dda3937_02077
   KEGG R04745

10. (S)-Hydroxyoctanoyl-CoA hydro-lyase (MNXR1867_i), EC 4.2.1.17, 4.2.1.74
   H2O + trans-oct-2-enoyl-CoA <=> (S)-3-hydroxyoctanoyl-CoA  (intracellular)
   Genes: Dda3937_00489 or Dda3937_02077
   KEGG R04746

11. (S)-hydroxydecanoyl-CoA:NAD+ oxidoreductase (MNXR2903_i), EC 1.1.1.211, 1.1.1.35
   H(+) + NADH(2-) + 3-oxodecanoyl-CoA <=> (S)-3-hydroxydecanoyl-CoA + NAD(+)  (intracellular)
   Genes: Dda3937_00489 or Dda3937_02077
   KEGG R04743

12. (S)-Hydroxydecanoyl-CoA hydro-lyase (MNXR1868_i), EC 4.2.1.17, 4.2.1.74
   H2O + trans-dec-2-enoyl-CoA <=> (S)-3-hydroxydecanoyl-CoA  (intracellular)
   Genes: Dda3937_00489 or Dda3937_02077
   KEGG R04744

13. (S)-3-hydroxydodecanoyl-CoA:NAD+ oxidoreductase (MNXR2904_i), EC 1.1.1.211, 1.1.1.35
   H(+) + NADH(2-) + 3-oxolauroyl-CoA <=> (S)-3-hydroxylauroyl-CoA + NAD(+)  (intracellular)
   Genes: Dda3937_00489 or Dda3937_02077
   KEGG R04741

14. (S)-3-Hydroxydodecanoyl-CoA hydro-lyase (MNXR1869_i), EC 4.2.1.17, 4.2.1.74
   H2O + trans-dodec-2-enoyl-CoA(4-) <=> (S)-3-hydroxylauroyl-CoA  (intracellular)
   Genes: Dda3937_00489 or Dda3937_02077
   KEGG R04170

15. primary_alcohol:NAD+ oxidoreductase (MNXR5765_i), EC 1.1.1.1, 1.1.1.71
   H(+) + NADH(2-) + aldehyde <=> NAD(+) + a primary alcohol  (intracellular)
   Genes: Dda3937_00069 or Dda3937_03796 or Dda3937_04056 or MetaCyc_GHFQ_624_MONOMER or MetaCyc_GHFQ_4030_MONOMER or MetaCyc_GHFQ_275_MONOMER or MetaCyc_GHFQ_295_MONOMER or MetaCyc_GHFQ_778_MONOMER or MetaCyc_GHFQ_2025_MONOMER or MetaCyc_GHFQ_2256_MONOMER or MetaCyc_GHFQ_2585_MONOMER or MetaCyc_GHFQ_3897_MONOMER
   KEGG R00623, R07326

16. (S)-3-Hydroxytetradecanoyl-CoA:NAD+ oxidoreductase (MNXR2905_i), EC 1.1.1.211, 1.1.1.35
   H(+) + NADH(2-) + 3-oxotetradecanoyl-CoA <=> (S)-3-hydroxytetradecanoyl-CoA + NAD(+)  (intracellular)
   Genes: Dda3937_00489 or Dda3937_02077
   KEGG R04739

17. (S)-3-Hydroxytetradecanoyl-CoA hydro-lyase (MNXR1870_i), EC 4.2.1.17, 4.2.1.74
   H2O + trans-tetradec-2-enoyl-CoA <=> (S)-3-hydroxytetradecanoyl-CoA  (intracellular)
   Genes: Dda3937_00489 or Dda3937_02077
   KEGG R04740

18. Aldehyde:NAD+ oxidoreductase (MNXR5569_i), EC 1.2.1.3, 1.2.1.5
   H2O + aldehyde + NAD(+) <=> 2 H(+) + NADH(2-) + fatty acid anion  (intracellular)
   Genes: MetaCyc_GHFQ_3183_MONOMER
   KEGG R00538, R00631

19. Decanoyl-CoA:(acceptor) 2,3-oxidoreductase (MNXR54963_i), EC 1.3.3.6, 1.3.8.7, 1.3.8.8, 1.3.99.-, 1.3.99.13, 1.3.99.3
   H(+) + FADH2 + trans-dec-2-enoyl-CoA <=> H(+) + decanoyl-CoA + FAD  (intracellular)
   Genes: Dda3937_00926
   KEGG R04754

20. Decanoyl-CoA:acetyl-CoA C-acyltransferase (MNXR346_i), EC 2.3.1.155, 2.3.1.16, 2.3.1.9
   CoA + 3-oxolauroyl-CoA <=> acetyl-CoA(4-) + decanoyl-CoA  (intracellular)
   Genes: Dda3937_02076
   KEGG R04742

21. butanoyl-CoA:acetyl-CoA C-butanoyltransferase (MNXR343_i), EC 2.3.1.155, 2.3.1.16, 2.3.1.9
   CoA + 3-oxohexanoyl-CoA <=> acetyl-CoA(4-) + butanoyl-CoA  (intracellular)
   Genes: Dda3937_02076
   KEGG R01177

22. Hexanoyl-CoA:acetyl-CoA C-acyltransferase (MNXR344_i), EC 2.3.1.155, 2.3.1.16, 2.3.1.9
   CoA + 3-oxooctanoyl-CoA <=> acetyl-CoA(4-) + hexanoyl-CoA  (intracellular)
   Genes: Dda3937_02076
   KEGG R04747

23. Octanoyl-CoA:acetyl-CoA C-acyltransferase (MNXR345_i), EC 2.3.1.155, 2.3.1.16, 2.3.1.9
   CoA + 3-oxodecanoyl-CoA <=> acetyl-CoA(4-) + octanoyl-CoA(4-)  (intracellular)
   Genes: Dda3937_02076
   KEGG R03778

24. Lauroyl-CoA:acetyl-CoA C-acyltransferase (MNXR347_i), EC 2.3.1.155, 2.3.1.16, 2.3.1.9
   CoA + 3-oxotetradecanoyl-CoA <=> acetyl-CoA(4-) + lauroyl-CoA(4-)  (intracellular)
   Genes: Dda3937_02076
   KEGG R03858

25. myristoyl-CoA:acetylCoA C-myristoyltransferase (MNXR348_i), EC 2.3.1.155, 2.3.1.16, 2.3.1.9
   CoA + 3-oxopalmitoyl-CoA(4-) <=> acetyl-CoA(4-) + myristoyl-CoA(4-)  (intracellular)
   Genes: Dda3937_02076
   KEGG R03991

26. Tetradecanoyl-CoA:(acceptor) 2,3-oxidoreductase (MNXR54965_i), EC 1.3.3.6, 1.3.8.7, 1.3.8.8, 1.3.8.9, 1.3.99.-, 1.3.99.13, 1.3.99.3
   H(+) + myristoyl-CoA(4-) + FAD <=> H(+) + FADH2 + trans-tetradec-2-enoyl-CoA  (intracellular)
   Genes: Dda3937_00926
   KEGG R03990

27. Lauroyl-CoA:(acceptor) 2,3-oxidoreductase (MNXR54964_i), EC 1.3.3.6, 1.3.8.7, 1.3.8.8, 1.3.99.-, 1.3.99.13, 1.3.99.3
   H(+) + lauroyl-CoA(4-) + FAD <=> H(+) + FADH2 + trans-dodec-2-enoyl-CoA(4-)  (intracellular)
   Genes: Dda3937_00926
   KEGG R03857

28. Octanoyl-CoA:oxygen 2-oxidoreductase (MNXR54962_i), EC 1.3.3.6, 1.3.8.7, 1.3.8.8, 1.3.99.-, 1.3.99.13, 1.3.99.3
   H(+) + octanoyl-CoA(4-) + FAD <=> H(+) + FADH2 + trans-oct-2-enoyl-CoA  (intracellular)
   Genes: Dda3937_00926
   KEGG R03777

29. Hexanoyl-CoA:(acceptor) 2,3-oxidoreductase (MNXR54961_i), EC 1.3.3.6, 1.3.8.1, 1.3.8.7, 1.3.8.8, 1.3.99.-, 1.3.99.13, 1.3.99.2, 1.3.99.3
   H(+) + FADH2 + trans-hex-2-enoyl-CoA <=> H(+) + hexanoyl-CoA + FAD  (intracellular)
   Genes: Dda3937_00926
   KEGG R04751

30. Butanoyl-CoA:oxygen 2-oxidoreductase (MNXR54960_i), EC 1.3.3.6, 1.3.8.1, 1.3.8.7, 1.3.99.-, 1.3.99.2, 1.3.99.3
   H(+) + crotonoyl-CoA(4-) + FADH2 <=> H(+) + butanoyl-CoA + FAD  (intracellular)
   Genes: Dda3937_00926
   KEGG R01175

31. Long-chain-fatty-acid:[acyl-carrier-protein] ligase (AMP-forming) (MNXR59248_i), EC 6.2.1.20
   ATP + oleate + holo-[acyl-carrier protein] <=> diphosphate(3-) + AMP + acyl-[acyl-carrier protein]  (intracellular)
   Genes: Dda3937_02592
   KEGG R01406

32. Palmitate:CoA ligase (AMP-forming) (MNXR2003_i), EC 6.2.1.12, 6.2.1.3
   diphosphate(3-) + AMP + palmitoyl-CoA <=> palmitate + CoA + ATP  (intracellular)
   Genes: Dda3937_02453 or MetaCyc_GHFQ_3672_MONOMER
   KEGG R01280

33. cis,cis-3,6-Dodecadienoyl-CoA delta3-cis-delta2-trans-isomerase (MNXR41664_i), EC 5.3.3.8
   trans,cis-Lauro-2,6-dienoyl-CoA <=> cis,cis-3,6-Dodecadienoyl-CoA  (intracellular)
   Genes: Dda3937_00489 or Dda3937_02077
   KEGG R04756

Genes: Dda3937_00926, Dda3937_00489, Dda3937_02077, MetaCyc_GHFQ_4403_MONOMER, Dda3937_02592, Dda3937_02076, Dda3937_00069, Dda3937_03796, Dda3937_04056, MetaCyc_GHFQ_624_MONOMER, MetaCyc_GHFQ_4030_MONOMER, MetaCyc_GHFQ_275_MONOMER, MetaCyc_GHFQ_295_MONOMER, MetaCyc_GHFQ_778_MONOMER, MetaCyc_GHFQ_2025_MONOMER, MetaCyc_GHFQ_2256_MONOMER, MetaCyc_GHFQ_2585_MONOMER, MetaCyc_GHFQ_3897_MONOMER, Dda3937_02453, MetaCyc_GHFQ_3672_MONOMER, MetaCyc_GHFQ_3183_MONOMER